Organism: Homo sapiens

Pathways:
Cardiolipin Biosynthesis CL(a-13:0/i-18:0/18:2(9Z,11Z)/i-18:0) (SMP47203); Cardiolipin Biosynthesis CL(a-13:0/i-18:0/18:2(9Z,11Z)/i-19:0) (SMP47204); Cardiolipin Biosynthesis CL(a-13:0/i-18:0/18:2(9Z,11Z)/i-20:0) (SMP47205); Cardiolipin Biosynthesis CL(a-13:0/i-18:0/18:2(9Z,11Z)/i-21:0) (SMP47206); Cardiolipin Biosynthesis CL(a-13:0/i-18:0/18:2(9Z,11Z)/i-22:0) (SMP47207); Cardiolipin Biosynthesis CL(a-13:0/i-18:0/18:2(9Z,11Z)/i-24:0) (SMP47208); Cardiolipin Biosynthesis CL(a-13:0/i-18:0/a-13:0/18:2(9Z,11Z)) (SMP47209); Cardiolipin Biosynthesis CL(a-13:0/i-18:0/a-13:0/a-13:0) (SMP47210); Cardiolipin Biosynthesis CL(a-13:0/i-18:0/a-13:0/a-15:0) (SMP47211); Cardiolipin Biosynthesis CL(a-13:0/i-18:0/a-13:0/a-17:0) (SMP47212); Cardiolipin Biosynthesis CL(a-13:0/i-18:0/a-13:0/a-21:0) (SMP47213); Cardiolipin Biosynthesis CL(a-13:0/i-18:0/a-13:0/a-25:0) (SMP47214); Cardiolipin Biosynthesis CL(a-13:0/i-18:0/a-13:0/i-12:0) (SMP47215); Cardiolipin Biosynthesis CL(a-13:0/i-18:0/a-13:0/i-13:0) (SMP47216); Cardiolipin Biosynthesis CL(a-13:0/i-18:0/a-13:0/i-14:0) (SMP47217); Cardiolipin Biosynthesis CL(a-13:0/i-18:0/a-13:0/i-15:0) (SMP47218); Cardiolipin Biosynthesis CL(a-13:0/i-18:0/a-13:0/i-16:0) (SMP47219); Cardiolipin Biosynthesis CL(a-13:0/i-18:0/a-13:0/i-17:0) (SMP47220); Cardiolipin Biosynthesis CL(a-13:0/i-18:0/a-13:0/i-18:0) (SMP47221); Cardiolipin Biosynthesis CL(a-13:0/i-18:0/a-13:0/i-19:0) (SMP47222); Cardiolipin Biosynthesis CL(a-13:0/i-18:0/a-13:0/i-20:0) (SMP47223); Cardiolipin Biosynthesis CL(a-13:0/i-18:0/a-13:0/i-21:0) (SMP47224); Cardiolipin Biosynthesis CL(a-13:0/i-18:0/a-13:0/i-22:0) (SMP47225); Cardiolipin Biosynthesis CL(a-13:0/i-18:0/a-13:0/i-24:0) (SMP47226); Cardiolipin Biosynthesis CL(a-13:0/i-18:0/a-15:0/18:2(9Z,11Z)) (SMP47227); Cardiolipin Biosynthesis CL(a-13:0/i-18:0/a-15:0/a-13:0) (SMP47228); Cardiolipin Biosynthesis CL(a-13:0/i-18:0/a-15:0/a-15:0) (SMP47229); Cardiolipin Biosynthesis CL(a-13:0/i-18:0/a-15:0/a-17:0) (SMP47230); Cardiolipin Biosynthesis CL(a-13:0/i-18:0/a-15:0/a-21:0) (SMP47231); Cardiolipin Biosynthesis CL(a-13:0/i-18:0/a-15:0/a-25:0) (SMP47232); Cardiolipin Biosynthesis CL(a-13:0/i-18:0/a-15:0/i-12:0) (SMP47233); Cardiolipin Biosynthesis CL(a-13:0/i-18:0/a-15:0/i-13:0) (SMP47234); Cardiolipin Biosynthesis CL(a-13:0/i-18:0/a-15:0/i-14:0) (SMP47235); Cardiolipin Biosynthesis CL(a-13:0/i-18:0/a-15:0/i-15:0) (SMP47236); Cardiolipin Biosynthesis CL(a-13:0/i-18:0/a-15:0/i-16:0) (SMP47237); Cardiolipin Biosynthesis CL(a-13:0/i-18:0/a-15:0/i-17:0) (SMP47238); Cardiolipin Biosynthesis CL(a-13:0/i-18:0/a-15:0/i-18:0) (SMP47239); Cardiolipin Biosynthesis CL(a-13:0/i-18:0/a-15:0/i-19:0) (SMP47240); Cardiolipin Biosynthesis CL(a-13:0/i-18:0/a-15:0/i-20:0) (SMP47241); Cardiolipin Biosynthesis CL(a-13:0/i-18:0/a-15:0/i-21:0) (SMP47242); Cardiolipin Biosynthesis CL(a-13:0/i-18:0/a-15:0/i-22:0) (SMP47243); Cardiolipin Biosynthesis CL(a-13:0/i-18:0/a-15:0/i-24:0) (SMP47244); Cardiolipin Biosynthesis CL(a-13:0/i-18:0/a-17:0/18:2(9Z,11Z)) (SMP47245); Cardiolipin Biosynthesis CL(a-13:0/i-18:0/a-17:0/a-13:0) (SMP47246); Cardiolipin Biosynthesis CL(a-13:0/i-18:0/a-17:0/a-15:0) (SMP47247); Cardiolipin Biosynthesis CL(a-13:0/i-18:0/a-17:0/a-17:0) (SMP47248); Cardiolipin Biosynthesis CL(a-13:0/i-18:0/a-17:0/a-21:0) (SMP47249); Cardiolipin Biosynthesis CL(a-13:0/i-18:0/a-17:0/a-25:0) (SMP47250); Cardiolipin Biosynthesis CL(a-13:0/i-18:0/a-17:0/i-12:0) (SMP47251); Cardiolipin Biosynthesis CL(a-13:0/i-18:0/a-17:0/i-13:0) (SMP47252); Cardiolipin Biosynthesis CL(a-13:0/i-18:0/a-17:0/i-14:0) (SMP47253); Cardiolipin Biosynthesis CL(a-13:0/i-18:0/a-17:0/i-15:0) (SMP47254); Cardiolipin Biosynthesis CL(a-13:0/i-18:0/a-17:0/i-16:0) (SMP47255); Cardiolipin Biosynthesis CL(a-13:0/i-18:0/a-17:0/i-17:0) (SMP47256); Cardiolipin Biosynthesis CL(a-13:0/i-18:0/a-17:0/i-18:0) (SMP47257); Cardiolipin Biosynthesis CL(a-13:0/i-18:0/a-17:0/i-19:0) (SMP47258); Cardiolipin Biosynthesis CL(a-13:0/i-18:0/a-17:0/i-20:0) (SMP47259); Cardiolipin Biosynthesis CL(a-13:0/i-18:0/a-17:0/i-21:0) (SMP47260); Cardiolipin Biosynthesis CL(a-13:0/i-18:0/a-17:0/i-22:0) (SMP47261); Cardiolipin Biosynthesis CL(a-13:0/i-18:0/a-17:0/i-24:0) (SMP47262); Cardiolipin Biosynthesis CL(a-13:0/i-18:0/a-21:0/18:2(9Z,11Z)) (SMP47263); Cardiolipin Biosynthesis CL(a-13:0/i-18:0/a-21:0/a-13:0) (SMP47264); Cardiolipin Biosynthesis CL(a-13:0/i-18:0/a-21:0/a-15:0) (SMP47265); Cardiolipin Biosynthesis CL(a-13:0/i-18:0/a-21:0/a-17:0) (SMP47266); Cardiolipin Biosynthesis CL(a-13:0/i-18:0/a-21:0/a-21:0) (SMP47267); Cardiolipin Biosynthesis CL(a-13:0/i-18:0/a-21:0/a-25:0) (SMP47268); Cardiolipin Biosynthesis CL(a-13:0/i-18:0/a-21:0/i-12:0) (SMP47269); Cardiolipin Biosynthesis CL(a-13:0/i-18:0/a-21:0/i-13:0) (SMP47270); Cardiolipin Biosynthesis CL(a-13:0/i-18:0/a-21:0/i-14:0) (SMP47271); Cardiolipin Biosynthesis CL(a-13:0/i-18:0/a-21:0/i-15:0) (SMP47272); Cardiolipin Biosynthesis CL(a-13:0/i-18:0/a-21:0/i-16:0) (SMP47273); Cardiolipin Biosynthesis CL(a-13:0/i-18:0/a-21:0/i-17:0) (SMP47274); Cardiolipin Biosynthesis CL(a-13:0/i-18:0/a-21:0/i-18:0) (SMP47275); Cardiolipin Biosynthesis CL(a-13:0/i-18:0/a-21:0/i-19:0) (SMP47276); Cardiolipin Biosynthesis CL(a-13:0/i-18:0/a-21:0/i-20:0) (SMP47277); Cardiolipin Biosynthesis CL(a-13:0/i-18:0/a-21:0/i-21:0) (SMP47278); Cardiolipin Biosynthesis CL(a-13:0/i-18:0/a-21:0/i-22:0) (SMP47279); Cardiolipin Biosynthesis CL(a-13:0/i-18:0/a-21:0/i-24:0) (SMP47280); Cardiolipin Biosynthesis CL(a-13:0/i-18:0/a-25:0/18:2(9Z,11Z)) (SMP47281); Cardiolipin Biosynthesis CL(a-13:0/i-18:0/a-25:0/a-13:0) (SMP47282); Cardiolipin Biosynthesis CL(a-13:0/i-18:0/a-25:0/a-15:0) (SMP47283); Cardiolipin Biosynthesis CL(a-13:0/i-18:0/a-25:0/a-17:0) (SMP47284); Cardiolipin Biosynthesis CL(a-13:0/i-18:0/a-25:0/a-21:0) (SMP47285); Cardiolipin Biosynthesis CL(a-13:0/i-18:0/a-25:0/a-25:0) (SMP47286); Cardiolipin Biosynthesis CL(a-13:0/i-18:0/a-25:0/i-12:0) (SMP47287); Cardiolipin Biosynthesis CL(a-13:0/i-18:0/a-25:0/i-13:0) (SMP47288); Cardiolipin Biosynthesis CL(a-13:0/i-18:0/a-25:0/i-15:0) (SMP47289); Cardiolipin Biosynthesis CL(a-13:0/i-18:0/a-25:0/i-16:0) (SMP47290); Cardiolipin Biosynthesis CL(a-13:0/i-18:0/a-25:0/i-17:0) (SMP47291); Cardiolipin Biosynthesis CL(a-13:0/i-18:0/a-25:0/i-18:0) (SMP47292); Cardiolipin Biosynthesis CL(a-13:0/i-18:0/a-25:0/i-19:0) (SMP47293); Cardiolipin Biosynthesis CL(a-13:0/i-18:0/a-25:0/i-20:0) (SMP47294); Cardiolipin Biosynthesis CL(a-13:0/i-18:0/a-25:0/i-21:0) (SMP47295); Cardiolipin Biosynthesis CL(a-13:0/i-18:0/a-25:0/i-22:0) (SMP47296); Cardiolipin Biosynthesis CL(a-13:0/i-18:0/a-25:0/i-24:0) (SMP47297); Cardiolipin Biosynthesis CL(a-13:0/i-18:0/i-12:0/18:2(9Z,11Z)) (SMP47298); Cardiolipin Biosynthesis CL(a-13:0/i-18:0/i-12:0/a-13:0) (SMP47299); Cardiolipin Biosynthesis CL(a-13:0/i-18:0/i-12:0/a-15:0) (SMP47300); Cardiolipin Biosynthesis CL(a-13:0/i-18:0/i-12:0/a-17:0) (SMP47301); Cardiolipin Biosynthesis CL(a-13:0/i-18:0/i-12:0/a-21:0) (SMP47302); Cardiolipin Biosynthesis CL(a-13:0/i-18:0/i-12:0/a-25:0) (SMP47303); Cardiolipin Biosynthesis CL(a-13:0/i-18:0/i-12:0/i-12:0) (SMP47304); Cardiolipin Biosynthesis CL(a-13:0/i-18:0/i-12:0/i-13:0) (SMP47305); Cardiolipin Biosynthesis CL(a-13:0/i-18:0/i-12:0/i-14:0) (SMP47306); Cardiolipin Biosynthesis CL(a-13:0/i-18:0/i-12:0/i-15:0) (SMP47307); Cardiolipin Biosynthesis CL(a-13:0/i-18:0/i-12:0/i-16:0) (SMP47308); Cardiolipin Biosynthesis CL(a-13:0/i-18:0/i-12:0/i-17:0) (SMP47309); Cardiolipin Biosynthesis CL(a-13:0/i-18:0/i-12:0/i-18:0) (SMP47310); Cardiolipin Biosynthesis CL(a-13:0/i-18:0/i-12:0/i-19:0) (SMP47311); Cardiolipin Biosynthesis CL(a-13:0/i-18:0/i-12:0/i-20:0) (SMP47312); Cardiolipin Biosynthesis CL(a-13:0/i-18:0/i-12:0/i-21:0) (SMP47313); Cardiolipin Biosynthesis CL(a-13:0/i-18:0/i-12:0/i-22:0) (SMP47314); Cardiolipin Biosynthesis CL(a-13:0/i-18:0/i-12:0/i-24:0) (SMP47315); Cardiolipin Biosynthesis CL(a-13:0/i-18:0/i-13:0/a-13:0) (SMP47316); Cardiolipin Biosynthesis CL(a-13:0/i-18:0/i-13:0/a-15:0) (SMP47317); Cardiolipin Biosynthesis CL(a-13:0/i-18:0/i-13:0/a-17:0) (SMP47318); Cardiolipin Biosynthesis CL(a-13:0/i-18:0/i-13:0/a-21:0) (SMP47319); Cardiolipin Biosynthesis CL(a-13:0/i-18:0/i-13:0/a-25:0) (SMP47320); Cardiolipin Biosynthesis CL(a-13:0/i-18:0/i-13:0/i-12:0) (SMP47321); Cardiolipin Biosynthesis CL(a-13:0/i-18:0/i-13:0/i-13:0) (SMP47322); Cardiolipin Biosynthesis CL(a-13:0/i-18:0/i-13:0/i-14:0) (SMP47323); Cardiolipin Biosynthesis CL(a-13:0/i-18:0/i-13:0/i-15:0) (SMP47324); Cardiolipin Biosynthesis CL(a-13:0/i-18:0/i-13:0/i-16:0) (SMP47325); Cardiolipin Biosynthesis CL(a-13:0/i-18:0/i-13:0/i-17:0) (SMP47326); Cardiolipin Biosynthesis CL(a-13:0/i-18:0/i-13:0/i-18:0) (SMP47327); Cardiolipin Biosynthesis CL(a-13:0/i-18:0/i-13:0/i-19:0) (SMP47328); Cardiolipin Biosynthesis CL(a-13:0/i-18:0/i-13:0/i-20:0) (SMP47329); Cardiolipin Biosynthesis CL(a-13:0/i-18:0/i-13:0/i-21:0) (SMP47330); Cardiolipin Biosynthesis CL(a-13:0/i-18:0/i-13:0/i-22:0) (SMP47331); Cardiolipin Biosynthesis CL(a-13:0/i-18:0/i-13:0/i-24:0) (SMP47332); Cardiolipin Biosynthesis CL(a-13:0/i-18:0/i-14:0/18:2(9Z,11Z)) (SMP47333); Cardiolipin Biosynthesis CL(a-13:0/i-18:0/i-14:0/a-13:0) (SMP47334); Cardiolipin Biosynthesis CL(a-13:0/i-18:0/i-14:0/a-15:0) (SMP47335); Cardiolipin Biosynthesis CL(a-13:0/i-18:0/i-14:0/a-17:0) (SMP47336); Cardiolipin Biosynthesis CL(a-13:0/i-18:0/i-14:0/a-21:0) (SMP47337); Cardiolipin Biosynthesis CL(a-13:0/i-18:0/i-14:0/a-25:0) (SMP47338); Cardiolipin Biosynthesis CL(a-13:0/i-18:0/i-14:0/i-12:0) (SMP47339); Cardiolipin Biosynthesis CL(a-13:0/i-18:0/i-14:0/i-13:0) (SMP47340); Cardiolipin Biosynthesis CL(a-13:0/i-18:0/i-14:0/i-14:0) (SMP47341); Cardiolipin Biosynthesis CL(a-13:0/i-18:0/i-14:0/i-15:0) (SMP47342); Cardiolipin Biosynthesis CL(a-13:0/i-18:0/i-14:0/i-16:0) (SMP47343); Cardiolipin Biosynthesis CL(a-13:0/i-18:0/i-14:0/i-17:0) (SMP47344); Cardiolipin Biosynthesis CL(a-13:0/i-18:0/i-14:0/i-18:0) (SMP47345); Cardiolipin Biosynthesis CL(a-13:0/i-18:0/i-14:0/i-19:0) (SMP47346); Cardiolipin Biosynthesis CL(a-13:0/i-18:0/i-14:0/i-20:0) (SMP47347); Cardiolipin Biosynthesis CL(a-13:0/i-18:0/i-14:0/i-21:0) (SMP47348); Cardiolipin Biosynthesis CL(a-13:0/i-18:0/i-14:0/i-22:0) (SMP47349); Cardiolipin Biosynthesis CL(a-13:0/i-18:0/i-14:0/i-24:0) (SMP47350); Cardiolipin Biosynthesis CL(a-13:0/i-18:0/i-15:0/18:2(9Z,11Z)) (SMP47351); Cardiolipin Biosynthesis CL(a-13:0/i-18:0/i-15:0/a-13:0) (SMP47352); Cardiolipin Biosynthesis CL(a-13:0/i-18:0/i-15:0/a-15:0) (SMP47353); Cardiolipin Biosynthesis CL(a-13:0/i-18:0/i-15:0/a-17:0) (SMP47354); Cardiolipin Biosynthesis CL(a-13:0/i-18:0/i-15:0/a-21:0) (SMP47355); Cardiolipin Biosynthesis CL(a-13:0/i-18:0/i-15:0/a-25:0) (SMP47356); Cardiolipin Biosynthesis CL(a-13:0/i-18:0/i-15:0/i-12:0) (SMP47357); Cardiolipin Biosynthesis CL(a-13:0/i-18:0/i-15:0/i-13:0) (SMP47358); Cardiolipin Biosynthesis CL(a-13:0/i-18:0/i-15:0/i-14:0) (SMP47359); Cardiolipin Biosynthesis CL(a-13:0/i-18:0/i-15:0/i-15:0) (SMP47360); Cardiolipin Biosynthesis CL(a-13:0/i-18:0/i-15:0/i-16:0) (SMP47361); Cardiolipin Biosynthesis CL(a-13:0/i-18:0/i-15:0/i-17:0) (SMP47362); Cardiolipin Biosynthesis CL(a-13:0/i-18:0/i-15:0/i-18:0) (SMP47363); Cardiolipin Biosynthesis CL(a-13:0/i-18:0/i-15:0/i-19:0) (SMP47364); Cardiolipin Biosynthesis CL(a-13:0/i-18:0/i-15:0/i-20:0) (SMP47365); Cardiolipin Biosynthesis CL(a-13:0/i-18:0/i-15:0/i-21:0) (SMP47366); Cardiolipin Biosynthesis CL(a-13:0/i-18:0/i-15:0/i-22:0) (SMP47367); Cardiolipin Biosynthesis CL(a-13:0/i-18:0/i-15:0/i-24:0) (SMP47368); Cardiolipin Biosynthesis CL(a-13:0/i-18:0/i-16:0/18:2(9Z,11Z)) (SMP47369); Cardiolipin Biosynthesis CL(a-13:0/i-18:0/i-16:0/a-13:0) (SMP47370); Cardiolipin Biosynthesis CL(a-13:0/i-18:0/i-16:0/a-15:0) (SMP47371); Cardiolipin Biosynthesis CL(a-13:0/i-18:0/i-16:0/a-17:0) (SMP47372); Cardiolipin Biosynthesis CL(a-13:0/i-18:0/i-16:0/a-21:0) (SMP47373); Cardiolipin Biosynthesis CL(a-13:0/i-18:0/i-16:0/a-25:0) (SMP47374); Cardiolipin Biosynthesis CL(a-13:0/i-18:0/i-16:0/i-12:0) (SMP47375); Cardiolipin Biosynthesis CL(a-13:0/i-18:0/i-16:0/i-13:0) (SMP47376); Cardiolipin Biosynthesis CL(a-13:0/i-18:0/i-16:0/i-14:0) (SMP47377); Cardiolipin Biosynthesis CL(a-13:0/i-18:0/i-16:0/i-15:0) (SMP47378); Cardiolipin Biosynthesis CL(a-13:0/i-18:0/i-16:0/i-16:0) (SMP47379); Cardiolipin Biosynthesis CL(a-13:0/i-18:0/i-16:0/i-17:0) (SMP47380); Cardiolipin Biosynthesis CL(a-13:0/i-18:0/i-16:0/i-18:0) (SMP47381); Cardiolipin Biosynthesis CL(a-13:0/i-18:0/i-16:0/i-19:0) (SMP47382); Cardiolipin Biosynthesis CL(a-13:0/i-18:0/i-16:0/i-20:0) (SMP47383); Cardiolipin Biosynthesis CL(a-13:0/i-18:0/i-16:0/i-21:0) (SMP47384); Cardiolipin Biosynthesis CL(a-13:0/i-18:0/i-16:0/i-22:0) (SMP47385); Cardiolipin Biosynthesis CL(a-13:0/i-18:0/i-16:0/i-24:0) (SMP47386); Cardiolipin Biosynthesis CL(a-13:0/i-18:0/i-17:0/18:2(9Z,11Z)) (SMP47387); Cardiolipin Biosynthesis CL(a-13:0/i-18:0/i-17:0/a-13:0) (SMP47388); Cardiolipin Biosynthesis CL(a-13:0/i-18:0/i-17:0/a-15:0) (SMP47389); Cardiolipin Biosynthesis CL(a-13:0/i-18:0/i-17:0/a-17:0) (SMP47390); Cardiolipin Biosynthesis CL(a-13:0/i-18:0/i-17:0/a-21:0) (SMP47391); Cardiolipin Biosynthesis CL(a-13:0/i-18:0/i-17:0/a-25:0) (SMP47392); Cardiolipin Biosynthesis CL(a-13:0/i-18:0/i-17:0/i-12:0) (SMP47393); Cardiolipin Biosynthesis CL(a-13:0/i-18:0/i-17:0/i-13:0) (SMP47394); Cardiolipin Biosynthesis CL(a-13:0/i-18:0/i-17:0/i-14:0) (SMP47395); Cardiolipin Biosynthesis CL(a-13:0/i-18:0/i-17:0/i-15:0) (SMP47396); Cardiolipin Biosynthesis CL(a-13:0/i-18:0/i-17:0/i-16:0) (SMP47397); Cardiolipin Biosynthesis CL(a-13:0/i-18:0/i-17:0/i-17:0) (SMP47398); Cardiolipin Biosynthesis CL(a-13:0/i-18:0/i-17:0/i-18:0) (SMP47399); Cardiolipin Biosynthesis CL(a-13:0/i-18:0/i-17:0/i-19:0) (SMP47400); Cardiolipin Biosynthesis CL(a-13:0/i-18:0/i-17:0/i-20:0) (SMP47401); Cardiolipin Biosynthesis CL(a-13:0/i-18:0/i-17:0/i-21:0) (SMP47402); Cardiolipin Biosynthesis CL(a-13:0/i-18:0/i-17:0/i-22:0) (SMP47403); Cardiolipin Biosynthesis CL(a-13:0/i-18:0/i-17:0/i-24:0) (SMP47404); Cardiolipin Biosynthesis CL(a-13:0/i-18:0/i-18:0/18:2(9Z,11Z)) (SMP47405); Cardiolipin Biosynthesis CL(a-13:0/i-18:0/i-18:0/a-13:0) (SMP47406); Cardiolipin Biosynthesis CL(a-13:0/i-18:0/i-18:0/a-15:0) (SMP47407); Cardiolipin Biosynthesis CL(a-13:0/i-18:0/i-18:0/a-17:0) (SMP47408); Cardiolipin Biosynthesis CL(a-13:0/i-18:0/i-18:0/a-21:0) (SMP47409); Cardiolipin Biosynthesis CL(a-13:0/i-18:0/i-18:0/a-25:0) (SMP47410); Cardiolipin Biosynthesis CL(a-13:0/i-18:0/i-18:0/i-12:0) (SMP47411); Cardiolipin Biosynthesis CL(a-13:0/i-18:0/i-18:0/i-13:0) (SMP47412); Cardiolipin Biosynthesis CL(a-13:0/i-18:0/i-18:0/i-14:0) (SMP47413); Cardiolipin Biosynthesis CL(a-13:0/i-18:0/i-18:0/i-15:0) (SMP47414); Cardiolipin Biosynthesis CL(a-13:0/i-18:0/i-18:0/i-16:0) (SMP47415); Cardiolipin Biosynthesis CL(a-13:0/i-18:0/i-18:0/i-17:0) (SMP47416); Cardiolipin Biosynthesis CL(a-13:0/i-18:0/i-18:0/i-18:0) (SMP47417); Cardiolipin Biosynthesis CL(a-13:0/i-18:0/i-18:0/i-19:0) (SMP47418); Cardiolipin Biosynthesis CL(a-13:0/i-18:0/i-18:0/i-20:0) (SMP47419); Cardiolipin Biosynthesis CL(a-13:0/i-18:0/i-18:0/i-21:0) (SMP47420); Cardiolipin Biosynthesis CL(a-13:0/i-18:0/i-18:0/i-22:0) (SMP47421); Cardiolipin Biosynthesis CL(a-13:0/i-18:0/i-18:0/i-24:0) (SMP47422); Cardiolipin Biosynthesis CL(a-13:0/i-18:0/i-19:0/18:2(9Z,11Z)) (SMP47423); Cardiolipin Biosynthesis CL(a-13:0/i-18:0/i-19:0/a-13:0) (SMP47424); Cardiolipin Biosynthesis CL(a-13:0/i-18:0/i-19:0/a-15:0) (SMP47425); Cardiolipin Biosynthesis CL(a-13:0/i-18:0/i-19:0/a-17:0) (SMP47426); Cardiolipin Biosynthesis CL(a-13:0/i-18:0/i-19:0/a-21:0) (SMP47427); Cardiolipin Biosynthesis CL(a-13:0/i-18:0/i-19:0/a-25:0) (SMP47428); Cardiolipin Biosynthesis CL(a-13:0/i-18:0/i-19:0/i-12:0) (SMP47429); Cardiolipin Biosynthesis CL(a-13:0/i-18:0/i-19:0/i-13:0) (SMP47430); Cardiolipin Biosynthesis CL(a-13:0/i-18:0/i-19:0/i-14:0) (SMP47431); Cardiolipin Biosynthesis CL(a-13:0/i-18:0/i-19:0/i-15:0) (SMP47432); Cardiolipin Biosynthesis CL(a-13:0/i-18:0/i-19:0/i-16:0) (SMP47433); Cardiolipin Biosynthesis CL(a-13:0/i-18:0/i-19:0/i-17:0) (SMP47434); Cardiolipin Biosynthesis CL(a-13:0/i-18:0/i-19:0/i-18:0) (SMP47435); Cardiolipin Biosynthesis CL(a-13:0/i-18:0/i-19:0/i-19:0) (SMP47436); Cardiolipin Biosynthesis CL(a-13:0/i-18:0/i-19:0/i-20:0) (SMP47437); Cardiolipin Biosynthesis CL(a-13:0/i-18:0/i-19:0/i-21:0) (SMP47438); Cardiolipin Biosynthesis CL(a-13:0/i-18:0/i-19:0/i-22:0) (SMP47439); Cardiolipin Biosynthesis CL(a-13:0/i-18:0/i-19:0/i-24:0) (SMP47440); Cardiolipin Biosynthesis CL(a-13:0/i-18:0/i-20:0/18:2(9Z,11Z)) (SMP47441); Cardiolipin Biosynthesis CL(a-13:0/i-18:0/i-20:0/a-13:0) (SMP47442); Cardiolipin Biosynthesis CL(a-13:0/i-18:0/i-20:0/a-15:0) (SMP47443); Cardiolipin Biosynthesis CL(a-13:0/i-18:0/i-20:0/a-17:0) (SMP47444); Cardiolipin Biosynthesis CL(a-13:0/i-18:0/i-20:0/a-21:0) (SMP47445); Cardiolipin Biosynthesis CL(a-13:0/i-18:0/i-20:0/a-25:0) (SMP47446); Cardiolipin Biosynthesis CL(a-13:0/i-18:0/i-20:0/i-12:0) (SMP47447); Cardiolipin Biosynthesis CL(a-13:0/i-18:0/i-20:0/i-13:0) (SMP47448); Cardiolipin Biosynthesis CL(a-13:0/i-18:0/i-20:0/i-14:0) (SMP47449); Cardiolipin Biosynthesis CL(a-13:0/i-18:0/i-20:0/i-15:0) (SMP47450); Cardiolipin Biosynthesis CL(a-13:0/i-18:0/i-20:0/i-16:0) (SMP47451); Cardiolipin Biosynthesis CL(a-13:0/i-18:0/i-20:0/i-17:0) (SMP47452); Cardiolipin Biosynthesis CL(a-13:0/i-18:0/i-20:0/i-18:0) (SMP47453); Cardiolipin Biosynthesis CL(a-13:0/i-18:0/i-20:0/i-19:0) (SMP47454); Cardiolipin Biosynthesis CL(a-13:0/i-18:0/i-20:0/i-20:0) (SMP47455); Cardiolipin Biosynthesis CL(a-13:0/i-18:0/i-20:0/i-21:0) (SMP47456); Cardiolipin Biosynthesis CL(a-13:0/i-18:0/i-20:0/i-22:0) (SMP47457); Cardiolipin Biosynthesis CL(a-13:0/i-18:0/i-20:0/i-24:0) (SMP47458); Cardiolipin Biosynthesis CL(a-13:0/i-18:0/i-21:0/18:2(9Z,11Z)) (SMP47459); Cardiolipin Biosynthesis CL(a-13:0/i-18:0/i-21:0/a-13:0) (SMP47460); Cardiolipin Biosynthesis CL(a-13:0/i-18:0/i-21:0/a-15:0) (SMP47461); Cardiolipin Biosynthesis CL(a-13:0/i-18:0/i-21:0/a-17:0) (SMP47462); Cardiolipin Biosynthesis CL(a-13:0/i-18:0/i-21:0/a-21:0) (SMP47463); Cardiolipin Biosynthesis CL(a-13:0/i-18:0/i-21:0/a-25:0) (SMP47464); Cardiolipin Biosynthesis CL(a-13:0/i-18:0/i-21:0/i-12:0) (SMP47465); Cardiolipin Biosynthesis CL(a-13:0/i-18:0/i-21:0/i-13:0) (SMP47466); Cardiolipin Biosynthesis CL(a-13:0/i-18:0/i-21:0/i-14:0) (SMP47467); Cardiolipin Biosynthesis CL(a-13:0/i-18:0/i-21:0/i-15:0) (SMP47468); Cardiolipin Biosynthesis CL(a-13:0/i-18:0/i-21:0/i-16:0) (SMP47469); Cardiolipin Biosynthesis CL(a-13:0/i-18:0/i-21:0/i-17:0) (SMP47470); Cardiolipin Biosynthesis CL(a-13:0/i-18:0/i-21:0/i-18:0) (SMP47471); Cardiolipin Biosynthesis CL(a-13:0/i-18:0/i-21:0/i-19:0) (SMP47472); Cardiolipin Biosynthesis CL(a-13:0/i-18:0/i-21:0/i-20:0) (SMP47473); Cardiolipin Biosynthesis CL(a-13:0/i-18:0/i-21:0/i-21:0) (SMP47474); Cardiolipin Biosynthesis CL(a-13:0/i-18:0/i-21:0/i-22:0) (SMP47475); Cardiolipin Biosynthesis CL(a-13:0/i-18:0/i-21:0/i-24:0) (SMP47476); Cardiolipin Biosynthesis CL(a-13:0/i-18:0/i-22:0/18:2(9Z,11Z)) (SMP47477); Cardiolipin Biosynthesis CL(a-13:0/i-18:0/i-22:0/a-13:0) (SMP47478); Cardiolipin Biosynthesis CL(a-13:0/i-18:0/i-22:0/a-15:0) (SMP47479); Cardiolipin Biosynthesis CL(a-13:0/i-18:0/i-22:0/a-17:0) (SMP47480); Cardiolipin Biosynthesis CL(a-13:0/i-18:0/i-22:0/a-21:0) (SMP47481); Cardiolipin Biosynthesis CL(a-13:0/i-18:0/i-22:0/a-25:0) (SMP47482); Cardiolipin Biosynthesis CL(a-13:0/i-18:0/i-22:0/i-12:0) (SMP47483); Cardiolipin Biosynthesis CL(a-13:0/i-18:0/i-22:0/i-13:0) (SMP47484); Cardiolipin Biosynthesis CL(a-13:0/i-18:0/i-22:0/i-14:0) (SMP47485); Cardiolipin Biosynthesis CL(a-13:0/i-18:0/i-22:0/i-15:0) (SMP47486); Cardiolipin Biosynthesis CL(a-13:0/i-18:0/i-22:0/i-16:0) (SMP47487); Cardiolipin Biosynthesis CL(a-13:0/i-18:0/i-22:0/i-17:0) (SMP47488); Cardiolipin Biosynthesis CL(a-13:0/i-18:0/i-22:0/i-18:0) (SMP47489); Cardiolipin Biosynthesis CL(a-13:0/i-18:0/i-22:0/i-19:0) (SMP47490); Cardiolipin Biosynthesis CL(a-13:0/i-18:0/i-22:0/i-20:0) (SMP47491); Cardiolipin Biosynthesis CL(a-13:0/i-18:0/i-22:0/i-21:0) (SMP47492); Cardiolipin Biosynthesis CL(a-13:0/i-18:0/i-22:0/i-22:0) (SMP47493); Cardiolipin Biosynthesis CL(a-13:0/i-18:0/i-22:0/i-24:0) (SMP47494); Cardiolipin Biosynthesis CL(a-13:0/i-18:0/i-24:0/18:2(9Z,11Z)) (SMP47495); Cardiolipin Biosynthesis CL(a-13:0/i-18:0/i-24:0/a-13:0) (SMP47496); Cardiolipin Biosynthesis CL(a-13:0/i-18:0/i-24:0/a-15:0) (SMP47497); Cardiolipin Biosynthesis CL(a-13:0/i-18:0/i-24:0/a-17:0) (SMP47498); Cardiolipin Biosynthesis CL(a-13:0/i-18:0/i-24:0/a-21:0) (SMP47499); Cardiolipin Biosynthesis CL(a-13:0/i-18:0/i-24:0/a-25:0) (SMP47500); Cardiolipin Biosynthesis CL(a-13:0/i-18:0/i-24:0/i-12:0) (SMP47501); Cardiolipin Biosynthesis CL(a-13:0/i-18:0/i-24:0/i-13:0) (SMP47502); Cardiolipin Biosynthesis CL(a-13:0/i-18:0/i-24:0/i-14:0) (SMP47503); Cardiolipin Biosynthesis CL(a-13:0/i-18:0/i-24:0/i-15:0) (SMP47504); Cardiolipin Biosynthesis CL(a-13:0/i-18:0/i-24:0/i-16:0) (SMP47505); Cardiolipin Biosynthesis CL(a-13:0/i-18:0/i-24:0/i-17:0) (SMP47506); Cardiolipin Biosynthesis CL(a-13:0/i-18:0/i-24:0/i-18:0) (SMP47507); Cardiolipin Biosynthesis CL(a-13:0/i-18:0/i-24:0/i-19:0) (SMP47508); Cardiolipin Biosynthesis CL(a-13:0/i-18:0/i-24:0/i-20:0) (SMP47509); Cardiolipin Biosynthesis CL(a-13:0/i-18:0/i-24:0/i-21:0) (SMP47510); Cardiolipin Biosynthesis CL(a-13:0/i-18:0/i-24:0/i-22:0) (SMP47511); Cardiolipin Biosynthesis CL(a-13:0/i-18:0/i-24:0/i-24:0) (SMP47512); Cardiolipin Biosynthesis CL(a-13:0/i-19:0/18:2(9Z,11Z)/18:2(9Z,11Z)) (SMP47513); Cardiolipin Biosynthesis CL(a-13:0/i-19:0/18:2(9Z,11Z)/a-13:0) (SMP47514); Cardiolipin Biosynthesis CL(a-13:0/i-19:0/18:2(9Z,11Z)/a-15:0) (SMP47515); Cardiolipin Biosynthesis CL(a-13:0/i-19:0/18:2(9Z,11Z)/a-17:0) (SMP47516); Cardiolipin Biosynthesis CL(a-13:0/i-19:0/18:2(9Z,11Z)/a-21:0) (SMP47517); Cardiolipin Biosynthesis CL(a-13:0/i-19:0/18:2(9Z,11Z)/a-25:0) (SMP47518); Cardiolipin Biosynthesis CL(a-13:0/i-19:0/18:2(9Z,11Z)/i-12:0) (SMP47519); Cardiolipin Biosynthesis CL(a-13:0/i-19:0/18:2(9Z,11Z)/i-13:0) (SMP47520); Cardiolipin Biosynthesis CL(a-13:0/i-19:0/18:2(9Z,11Z)/i-14:0) (SMP47521); Cardiolipin Biosynthesis CL(a-13:0/i-19:0/18:2(9Z,11Z)/i-15:0) (SMP47522)

Protein: Glycerol-3-phosphate acyltransferase 1, mitochondrial (gene GPAM, UniProt Q9HCL2, HMDBP00838, locus 10q25.2); also called GPAT-1 (part 28 of 163)